Pathway: Aminoacyl-tRNA biosynthesis - Prosthecochloris sp. SCSIO W1103
KEGG pathway proi00970
Organism: Prosthecochloris sp. SCSIO W1103 (Prokaryotes > Bacteria > Chlorobiota > Prosthecochloris)
Projected from a reference pathway through KEGG orthologs, so not all of it need apply to this organism.
Only part of this genome's gene assignments is listed here.
Class: Genetic Information Processing > Translation

[Reactions]
* L-Tyrosine => L-Tyrosyl-tRNA(Tyr). ATP + L-Tyrosine + tRNA(Tyr) <=> AMP + Diphosphate + L-Tyrosyl-tRNA(Tyr) (R02918, EC 6.1.1.1). Catalysed by tyrosyl-tRNA synthetase: tyrS (OO005_03395).
* L-Alanine => L-Alanyl-tRNA. ATP + L-Alanine + tRNA(Ala) <=> AMP + Diphosphate + L-Alanyl-tRNA (R03038, EC 6.1.1.7). Catalysed by alanyl-tRNA synthetase: alaS (OO005_11570).
* L-Arginine => L-Arginyl-tRNA(Arg). ATP + L-Arginine + tRNA(Arg) <=> AMP + Diphosphate + L-Arginyl-tRNA(Arg) (R03646, EC 6.1.1.19). Catalysed by arginyl-tRNA synthetase: argS (OO005_12660).
* L-Asparaginyl-tRNA(Asn) => L-Aspartyl-tRNA(Asn). L-Asparaginyl-tRNA(Asn) + L-Glutamate + Orthophosphate + ADP <=> L-Aspartyl-tRNA(Asn) + L-Glutamine + ATP + H2O (R04212, EC 6.3.5.6). Catalysed by aspartyl-tRNA(Asn)/glutamyl-tRNA(Gln) amidotransferase subunit A: gatA (OO005_10965); aspartyl-tRNA(Asn)/glutamyl-tRNA(Gln) amidotransferase subunit B: gatB (OO005_01365); aspartyl-tRNA(Asn)/glutamyl-tRNA(Gln) amidotransferase subunit C: gatC (OO005_02275).
* L-Cysteine => L-Cysteinyl-tRNA(Cys). ATP + L-Cysteine + tRNA(Cys) <=> AMP + Diphosphate + L-Cysteinyl-tRNA(Cys) (R03650, EC 6.1.1.16). Catalysed by cysteinyl-tRNA synthetase: cysS (OO005_01600).
* Glutaminyl-tRNA => L-Glutamyl-tRNA(Gln). Glutaminyl-tRNA + L-Glutamate + Orthophosphate + ADP <=> L-Glutamyl-tRNA(Gln) + L-Glutamine + ATP + H2O (R03905, EC 6.3.5.7). Catalysed by aspartyl-tRNA(Asn)/glutamyl-tRNA(Gln) amidotransferase subunit A: gatA; aspartyl-tRNA(Asn)/glutamyl-tRNA(Gln) amidotransferase subunit B: gatB; aspartyl-tRNA(Asn)/glutamyl-tRNA(Gln) amidotransferase subunit C: gatC.
* L-Histidine => L-Histidyl-tRNA(His). ATP + L-Histidine + tRNA(His) <=> AMP + Diphosphate + L-Histidyl-tRNA(His) (R03655, EC 6.1.1.21). Catalysed by histidyl-tRNA synthetase: hisS (OO005_11180).
* L-Isoleucine => L-Isoleucyl-tRNA(Ile). ATP + L-Isoleucine + tRNA(Ile) <=> AMP + Diphosphate + L-Isoleucyl-tRNA(Ile) (R03656, EC 6.1.1.5). Catalysed by isoleucyl-tRNA synthetase: ileS (OO005_08705).
* L-Leucine => L-Leucyl-tRNA. ATP + L-Leucine + tRNA(Leu) <=> AMP + Diphosphate + L-Leucyl-tRNA (R03657, EC 6.1.1.4). Catalysed by leucyl-tRNA synthetase: leuS (OO005_10125).
* L-Lysine => L-Lysyl-tRNA. ATP + L-Lysine + tRNA(Lys) <=> AMP + Diphosphate + L-Lysyl-tRNA (R03658, EC 6.1.1.6). Catalysed by lysyl-tRNA synthetase, class II: lysS (OO005_08080).
* L-Methionine => L-Methionyl-tRNA. ATP + L-Methionine + tRNA(Met) <=> AMP + Diphosphate + L-Methionyl-tRNA (R03659, EC 6.1.1.10). Catalysed by methionyl-tRNA synthetase: metG (OO005_07200).
* L-Methionyl-tRNA + 10-Formyltetrahydrofolate <=> Tetrahydrofolate + N-Formylmethionyl-tRNA (R03940, EC 2.1.2.9). Catalysed by methionyl-tRNA formyltransferase: fmt (OO005_08445).
* L-Phenylalanine => L-Phenylalanyl-tRNA(Phe). ATP + L-Phenylalanine + tRNA(Phe) <=> AMP + Diphosphate + L-Phenylalanyl-tRNA(Phe) (R03660, EC 6.1.1.20). Catalysed by phenylalanyl-tRNA synthetase alpha chain: pheS (OO005_00765); phenylalanyl-tRNA synthetase beta chain: pheT (OO005_04380).
* L-Proline => L-Prolyl-tRNA(Pro). ATP + L-Proline + tRNA(Pro) <=> AMP + Diphosphate + L-Prolyl-tRNA(Pro) (R03661, EC 6.1.1.15). Catalysed by prolyl-tRNA synthetase: proS (OO005_08560).
* L-Serine => L-Seryl-tRNA(Ser). ATP + L-Serine + tRNA(Ser) <=> AMP + Diphosphate + L-Seryl-tRNA(Ser) (R03662, EC 6.1.1.11). Catalysed by seryl-tRNA synthetase: serS (OO005_09485).
* L-Threonine => L-Threonyl-tRNA(Thr). ATP + L-Threonine + tRNA(Thr) <=> AMP + Diphosphate + L-Threonyl-tRNA(Thr) (R03663, EC 6.1.1.3). Catalysed by threonyl-tRNA synthetase: thrS (OO005_00785).
* L-Tryptophan => L-Tryptophanyl-tRNA(Trp). ATP + L-Tryptophan + tRNA(Trp) <=> AMP + Diphosphate + L-Tryptophanyl-tRNA(Trp) (R03664, EC 6.1.1.2). Catalysed by tryptophanyl-tRNA synthetase: trpS (OO005_12650).
* L-Aspartate => L-Aspartyl-tRNA(Asp). tRNA(Asp) + L-Aspartate + ATP <=> L-Aspartyl-tRNA(Asp) + Diphosphate + AMP (R05577, EC 6.1.1.12). Catalysed by aspartyl-tRNA synthetase: aspS (OO005_07775).
* L-Glutamate => L-Glutamyl-tRNA(Glu). tRNA(Glu) + L-Glutamate + ATP <=> L-Glutamyl-tRNA(Glu) + Diphosphate + AMP (R05578, EC 6.1.1.17). Catalysed by glutamyl-tRNA synthetase: gltX (OO005_02665).
* L-Serine => L-Seryl-tRNA(Sec). ATP + L-Serine + tRNA(Sec) <=> AMP + Diphosphate + L-Seryl-tRNA(Sec) (R08218, EC 6.1.1.11). Catalysed by seryl-tRNA synthetase: serS.

[Other genes on the map]
* OO005_00545: tRNA-Ala [K14218]
* OO005_00675: tRNA-Ala [K14218]
* OO005_08690: tRNA-Ala [K14218]
* OO005_12685: tRNA-Ala [K14218]
* OO005_03340: tRNA-Arg [K14219]
* OO005_04365: tRNA-Arg [K14219]
* OO005_04910: tRNA-Arg [K14219]
* OO005_11870: tRNA-Arg [K14219]
* OO005_00855: tRNA-Asn [K14220]
* OO005_02260: tRNA-Asp [K14221]
* OO005_05450: tRNA-Cys [K14222]
* OO005_03330: tRNA-Gln [K14223]
* OO005_04315: tRNA-Gln [K14223]
* OO005_03345: tRNA-Glu [K14224]
* OO005_04375: tRNA-Glu [K14224]
* OO005_01495: tRNA-Gly [K14225]
* OO005_07725: tRNA-Gly [K14225]
* OO005_09725: tRNA-Gly [K14225]
* OO005_04370: tRNA-His [K14226]
* OO005_00540: tRNA-Ile [K14227]
* OO005_00670: tRNA-Ile [K14227]
* OO005_04520: tRNA-Leu [K14228]
* OO005_04525: tRNA-Leu [K14228]
* OO005_07990: tRNA-Leu [K14228]
* OO005_11025: tRNA-Leu [K14228]
* OO005_11325: tRNA-Leu [K14228]
* OO005_04415: tRNA-Lys [K14229]
* OO005_11030: tRNA-Lys [K14229]
* OO005_03350: tRNA-Ile [K14230]
* OO005_07195: tRNA-Met [K14230]
* OO005_07720: tRNA-Met [K14230]
* OO005_02670: tRNA-Phe [K14231]
* OO005_04360: tRNA-Pro [K14232]
* OO005_04915: tRNA-Pro [K14232]
* OO005_11500: tRNA-Pro [K14232]
* OO005_07580: tRNA-Ser [K14233]
* OO005_07585: tRNA-Ser [K14233]
* OO005_07590: tRNA-Ser [K14233]
* OO005_09740: tRNA-Ser [K14233]
* OO005_00175: tRNA-Thr [K14234]
* OO005_11770: tRNA-Thr [K14234]
* OO005_11780: tRNA-Thr [K14234]
* OO005_11765: tRNA-Trp [K14235]
* OO005_11775: tRNA-Tyr [K14236]
* OO005_00395: tRNA-Val [K14237]
* OO005_08905: tRNA-Val [K14237]
